One subsystem of Lactobacillus fermentum strain 47-7 (Tjmoutinho/Lactobacillus), a genome-scale metabolic model of Limosilactobacillus fermentum: 6 reactions and 1 gene.
The model file names no subsystems; reactions are grouped by the subsystem or pathway that their identifiers have in BiGG, VMH, KEGG or MetaCyc, so a group may be only a fragment of its pathway.

- 4-Coumaroyl-CoA + Pelargonin <=> CoA + Pelargonidin 3-O-beta-D-glucoside 5-O-(6-coumaroyl-beta-D-glucoside) in the cytosol. hydroxycinnamoyl-CoA:anthocyanidin 3,5-diglucoside 5-O-glucoside-6'''-O-hydroxycinnamoyltransferase (EC 2.3.1.153), encoded by 1613__SBML_DOTqSBML_DOT__peg_._206.
- Caffeoyl-CoA + Cyanin <=> CoA + Cyanidin 3-glucoside 5-caffeoylglucoside in the cytosol. hydroxycinnamoyl-CoA:anthocyanidin 3,5-diglucoside 5-O-glucoside-6'''-O-hydroxycinnamoyltransferase (EC 2.3.1.153), encoded by 1613__SBML_DOTqSBML_DOT__peg_._206.
- Caffeoyl-CoA + Delphin <=> CoA + Delphinidin 3-glucoside 5-caffoyl-glucoside in the cytosol. hydroxycinnamoyl-CoA:anthocyanidin 3,5-diglucoside 5-O-glucoside-6'''-O-hydroxycinnamoyltransferase (EC 2.3.1.153), encoded by 1613__SBML_DOTqSBML_DOT__peg_._206.
- 4-Coumaroyl-CoA + Delphin <=> CoA + Delphinidin 3-O-beta-D-glucoside 5-O-(6-coumaroyl-beta-D-glucoside) in the cytosol. hydroxycinnamoyl-CoA:anthocyanidin 3,5-diglucoside 5-O-glucoside-6'''-O-hydroxycinnamoyltransferase (EC 2.3.1.153), encoded by 1613__SBML_DOTqSBML_DOT__peg_._206.
- Caffeoyl-CoA + Pelargonin <=> CoA + Pelargonidin 3-glucoside 5-caffeoylglucoside in the cytosol. hydroxycinnamoyl-CoA:anthocyanidin 3,5-diglucoside 5-O-glucoside-6'''-O-hydroxycinnamoyltransferase (EC 2.3.1.153), encoded by 1613__SBML_DOTqSBML_DOT__peg_._206.
- 4-Coumaroyl-CoA + Cyanin <=> CoA + Cyanidin 3-O-beta-D-glucoside 5-O-(6-coumaroyl-beta-D-glucoside) in the cytosol. hydroxycinnamoyl-CoA:anthocyanidin 3,5-diglucoside 5-O-glucoside-6'''-O-hydroxycinnamoyltransferase (EC 2.3.1.153), encoded by 1613__SBML_DOTqSBML_DOT__peg_._206.

Subsystem: Anthocyanin biosynthesis